AGORA2 Escherichia coli DEC1B: Fructose and mannose metabolism
Organism: Escherichia coli DEC1B
31 reactions and 62 genes.

- D-Allose + ATP <-> ADP + D-Allose 6-phosphate + H+ in the cytosol. ATP:D-allose 6-phosphotransferase, encoded by WP_000291307.1.
- 2-(alpha-D-Mannosyl)-3-phosphoglycerate + H2O <-> H+ + 2(alpha-D-Mannosyl)-D-glycerate + phosphate in the cytosol. alpha-D-mannosyl-3-phosphoglycerate phosphohydrolase, encoded by WP_001339356.1.
- beta-D-Fructose 2-phosphate + H2O <-> D-Fructose + H+ + phosphate in the cytosol. D-Fructose 2-phosphate phosphatase, encoded by WP_001298457.1.
- ATP + D-Fructose -> ADP + D-Fructose 6-phosphate + H+ in the cytosol. Hexokinase (D-Fructose:ATP) (EC 2.7.1.1, 2.7.1.4), no gene assigned.
- ADP + D-Fructose 6-phosphate <-> AMP + D-Fructose 1,6-bisphosphate + H+ in the cytosol. ADP:D-fructose-6-phosphate 1-phosphotransferase, encoded by BC88_RS04215 or WP_001339851.1 or WP_000196715.1.
- D-Mannitol 1-phosphate + NAD+ <-> D-Fructose 6-phosphate + H+ + NADH in the cytosol. mannitol-1-phosphate 5-dehydrogenase (EC 1.1.1.17), encoded by (BC88_RS05170 or WP_000645407.1) or (WP_000645407.1 or BC88_RS05170).
- D-Mannose 6-phosphate <-> D-Fructose 6-phosphate in the cytosol. Mannose-6-Phosphate Isomerase (EC 5.3.1.8), encoded by BC88_RS15530 or WP_001170687.1 or WP_000546433.1 or BC88_RS13065.
- NAD+ + D-Sorbitol 6-phosphate <-> D-Fructose 6-phosphate + H+ + NADH in the cytosol. sorbitol-6-phosphate dehydrogenase (EC 1.1.1.140), encoded by (WP_001195410.1 or BC88_RS02650) or (WP_001195410.1 or BC88_RS02650).
- ATP + D-Fructose -> ADP + D-Fructose 1-phosphate + H+ in the cytosol. Ketohexokinase (EC 2.7.1.3), encoded by BC88_RS02935.
- D-Fructose 1-phosphate <-> Dihydroxyacetone phosphate + D-Glyceraldehyde in the cytosol. D-Fructose 1-Phosphate D-Glyceraldehyde-3-Phosphate-Lyase (EC 4.1.2.13), encoded by BC88_RS08865 or WP_000440775.1.
- L-Fuculose 1-phosphate <-> Dihydroxyacetone phosphate + (S)-lactaldehyde in the cytosol. L-fuculose 1-phosphate aldolase (EC 4.1.2.17), encoded by BC88_RS09435 or BC88_RS07375.
- L-Rhamnulose 1-phosphate <-> Dihydroxyacetone phosphate + (S)-lactaldehyde in the cytosol. Rhamnulose-1-phosphate aldolase (EC 4.1.2.19), encoded by WP_001179755.1 or BC88_RS03380.
- ATP + D-Glyceraldehyde -> ADP + Glyceraldehyde 3-phosphate + H+ in the cytosol. Triokinase (EC 2.7.1.28), encoded by BC88_RS21210 or WP_001339221.1.
- D-Mannitol + NAD+ <-> D-Fructose + H+ + NADH in the cytosol. D-mannitol dehydrogenase (EC 1.1.1.67, 1.1.1.11), encoded by WP_000660943.1 or BC88_RS12865.
- D-glucose <-> D-Fructose in the cytosol. xylose isomerase (EC 5.3.1.5), encoded by (WP_001149592.1 or BC88_RS05310) or (WP_000789981.1 or BC88_RS02625).
- ATP + Erythritol <-> ADP + D-Erythritol 4-phosphate in the cytosol. ATP:erythritol 4-phosphotransferase, encoded by WP_000136804.1 or BC88_RS03255.
- beta-D-fructofuranose 2,6-bisphosphate(4-) + H2O -> D-Fructose 6-phosphate + phosphate in the cytosol. Fructose-2, 6-Bisphosphate 2-Phosphatase (EC 3.1.3.46), encoded by BC88_RS03160 or BC88_RS21375 or BC88_RS03165 or BC88_RS03150.
- L-fucose <-> L-fuculose in the cytosol. L-fucose isomerase (EC 5.3.1.25), encoded by BC88_RS09425 or WP_000724164.1.
- ATP + L-fuculose -> ADP + L-Fuculose 1-phosphate + H+ in the cytosol. L-fuculokinase (EC 2.7.1.51), encoded by (BC88_RS09420 or WP_000808354.1) or WP_001171665.1.
- ATP + L-fucose -> ADP + L-Fucose 1-phosphate + H+ in the cytosol. Fucokinase (EC 2.7.1.52), encoded by WP_000091263.1 or BC88_RS12390.
- ATP + D-Mannose -> ADP + H+ + D-Mannose 6-phosphate in the cytosol. Hexokinase (D-Mannose:ATP) (EC 2.7.1.1, 2.7.1.7), no gene assigned.
- D-Mannose 1-phosphate <-> D-Mannose 6-phosphate in the cytosol. Phosphomannomutase (EC 5.4.2.8), encoded by BC88_RS13070.
- GDP + H+ + D-Mannose 1-phosphate -> GDP-alpha-D-mannose(2-) + phosphate in the cytosol. Mannose-1-Phosphate Guanylyltransferase (GDP) (EC 2.7.7.22), encoded by (BC88_RS13115 or BC88_RS13065) or (BC88_RS13065 or BC88_RS13115).
- GDP-alpha-D-mannose(2-) -> GDP-4-dehydro-6-deoxy-alpha-D-mannose(2-) + H2O in the cytosol. GDP-D-Mannose Dehydratase (EC 4.2.1.47), encoded by BC88_RS13110 or WP_000807324.1 or BC88_RS13045 or WP_000048190.1.
- GDP-4-dehydro-6-deoxy-alpha-D-mannose(2-) + H+ + NADPH -> GDP-L-fucose(2-) + NADP+ in the cytosol. GDP-L-Fucose Synthase (EC 1.1.1.271), encoded by BC88_RS13140 or BC88_RS13050.
- H2O + mannotriose (beta-1,4) <-> D-Galactose + Melibiose in the cytosol. Alpha-galactosidase (EC 3.2.1.22), encoded by BC88_RS01860.
- H2O + D-Mannitol 1-phosphate -> D-Mannitol + phosphate in the cytosol. mannitol 1 phosphatase, encoded by BC88_RS18665.
- L-Rhamnose <-> L-Rhamnulose in the cytosol. L-rhamnose isomerase (EC 5.3.1.14), encoded by (WP_001340153.1 or BC88_RS03375) or (BC88_RS03375 or WP_001340153.1).
- ATP + L-Rhamnulose -> ADP + H+ + L-Rhamnulose 1-phosphate in the cytosol. rhamnulokinase (EC 2.7.1.5), encoded by BC88_RS03370 or WP_000144097.1.
- H2O + NAD+ + Salicylaldehyde <-> 2 H+ + NADH + Salicylic acid, o-Hydroxybenzoic acid in the cytosol. salicylaldehyde:NAD+ oxidoreductase, encoded by WP_001289165.1 or BC88_RS06005 or WP_000799949.1.
- NADPH + L-Sorbose 1-phosphate <-> NADP+ + D-Sorbitol 6-phosphate in the cytosol. L-sorbose 1-phosphate reductase (EC 1.1.1.-), encoded by WP_000858541.1 or BC88_RS02675 or WP_000853194.1.

Genes: WP_000291307.1, BC88_RS04215, WP_001339851.1, WP_000196715.1, WP_001339356.1, WP_001298457.1, WP_000136804.1, BC88_RS03255, BC88_RS08865, WP_000440775.1, BC88_RS03160, BC88_RS21375, BC88_RS03165, BC88_RS03150, BC88_RS09425, WP_000724164.1, BC88_RS09420, WP_000808354.1, WP_001171665.1, BC88_RS09435, BC88_RS07375, WP_000091263.1, BC88_RS12390, BC88_RS13140, BC88_RS13050, BC88_RS13110, WP_000807324.1, BC88_RS13045, WP_000048190.1, BC88_RS02935, BC88_RS05170, WP_000645407.1, BC88_RS13115, BC88_RS13065, BC88_RS15530, WP_001170687.1, WP_000546433.1, BC88_RS01860, WP_000660943.1, BC88_RS12865, BC88_RS18665, BC88_RS13070, WP_001340153.1, BC88_RS03375, BC88_RS03370, WP_000144097.1, WP_001179755.1, BC88_RS03380, WP_001195410.1, BC88_RS02650, WP_001289165.1, BC88_RS06005, WP_000799949.1, WP_000858541.1, BC88_RS02675, WP_000853194.1, BC88_RS21210, WP_001339221.1, WP_001149592.1, BC88_RS05310, WP_000789981.1, BC88_RS02625